SRR9222076.asm1 (Gibbons-Lab/2021_microbiome_course_data): Transport, solvent extrusion
Organism: an organism or community that the file does not name
15 reactions and 4 genes.
The model file names no subsystems; reactions are grouped by the subsystem or pathway that their identifiers have in BiGG, VMH, KEGG or MetaCyc, so a group may be only a fragment of its pathway.

1. Ampicilin  transport out via proton antiport TtgABC system  periplasmexternal (APCt6)
   Ampicillin [periplasm] + H+ [periplasm] => Ampicillin [extracellular space] + H+ [cytosol]
   Genes: k141_103_54 or k141_113_38

2. Chloramphenicol extrusion (CMt2ex)
   Chloramphenicol [cytosol] + H+ [periplasm] => Chloramphenicol [extracellular space] + H+ [cytosol]
   Genes: k141_103_54 or k141_113_38

3. Chloramphenicol extrusion via ABC system (CMtexabc)
   ATP [cytosol] + Chloramphenicol [cytosol] + H2O [cytosol] => ADP [cytosol] + Chloramphenicol [extracellular space] + H+ [cytosol] + Phosphate [cytosol]
   Genes: k141_173_16

4. Formaldehyde extrusion pump (FALDep)
   Formaldehyde [cytosol] + H+ [periplasm] => Formaldehyde [extracellular space] + H+ [cytosol]
   Genes: k141_103_54

5. Indole 3 acetic acid export  periplasm (IND3ACtpp)
   H+ [periplasm] + Indole 3 acetate [cytosol] => H+ [cytosol] + Indole 3 acetate [periplasm]
   Genes: k141_189_23

6. Indole transport out via proton antiport  cytosolexternal (INDOLEt5)
   H+ [periplasm] + Indole [cytosol] => H+ [cytosol] + Indole [extracellular space]
   Genes: k141_103_54 or k141_113_38

7. Indole transport out via proton antiport  periplasmexternal (INDOLEt6)
   H+ [periplasm] + Indole [periplasm] => H+ [cytosol] + Indole [extracellular space]
   Genes: k141_103_54 or k141_113_38

8. M xylene  transport out via proton antiport  cytosolexternal (MXYLt5)
   H+ [periplasm] + M-Xylene [cytosol] => H+ [cytosol] + M-Xylene [extracellular space]
   Genes: k141_103_54 or k141_113_38

9. M xylene transport out via proton antiport  periplasmexternal (MXYLt6)
   H+ [periplasm] + M-Xylene [periplasm] => H+ [cytosol] + M-Xylene [extracellular space]
   Genes: k141_103_54 or k141_113_38

10. Phenylethanol extrusiont via ABC system (PEALtabc)
   ATP [cytosol] + H2O [cytosol] + Phenylethyl alcohol [cytosol] => ADP [cytosol] + H+ [cytosol] + Phenylethyl alcohol [extracellular space] + Phosphate [cytosol]
   Genes: k141_173_16

11. P xylene  transport out via proton antiport  cytosolexternal (PXYLt5)
   H+ [periplasm] + P-methyltoluene [cytosol] => H+ [cytosol] + P-methyltoluene [extracellular space]
   Genes: k141_103_54 or k141_113_38

12. P xylene transport out via proton antiport  periplasmexternal (PXYLt6)
   H+ [periplasm] + P-methyltoluene [periplasm] => H+ [cytosol] + P-methyltoluene [extracellular space]
   Genes: k141_103_54 or k141_113_38

13. Toluene  transport out via proton antiport  cytosolexternal (TOLt5)
   H+ [periplasm] + Toluene [cytosol] => H+ [cytosol] + Toluene [extracellular space]
   Genes: k141_103_54 or k141_113_38

14. Toluene transport out via proton antiport  periplasmexternal (TOLt6)
   H+ [periplasm] + Toluene [periplasm] => H+ [cytosol] + Toluene [extracellular space]
   Genes: k141_103_54 or k141_113_38

15. Tetracycline transport via TtgABC  system (TTRCYCt5)
   H+ [periplasm] + Tetracycline [cytosol] => H+ [cytosol] + Tetracycline [extracellular space]
   Genes: k141_103_54 or k141_113_38